# Metabolic pathways - Streptomyces phaeolivaceus (part 2 of 9)
KEGG pathway sphv01100
Organism: Streptomyces phaeolivaceus (Prokaryotes > Bacteria > Actinomycetota > Streptomyces)
Projected from a reference pathway through KEGG orthologs, so not all of it need apply to this organism.

Cobalamin biosynthesis, cobyrinate a,c-diamide => cobalamin (module M00122, complete in this genome)
6) New starting compound: Dimethylbenzimidazole <=> N1-(5-Phospho-alpha-D-ribosyl)-5,6-dimethylbenzimidazole. Nicotinate D-ribonucleotide + Dimethylbenzimidazole <=> Nicotinate + N1-(5-Phospho-alpha-D-ribosyl)-5,6-dimethylbenzimidazole + H+ (R04148, EC 2.4.2.21). Catalysed by nicotinate-nucleotide--dimethylbenzimidazole phosphoribosyltransferase: cobT (F9278_07290).
7) N1-(5-Phospho-alpha-D-ribosyl)-5,6-dimethylbenzimidazole <=> alpha-Ribazole. N1-(5-Phospho-alpha-D-ribosyl)-5,6-dimethylbenzimidazole + H2O <=> alpha-Ribazole + Orthophosphate (R04594, EC 3.1.3.73). Catalysed by ribonuclease H / adenosylcobalamin/alpha-ribazole phosphatase: F9278_12105.
8) Adenosine-GDP-cobinamide + alpha-Ribazole <=> Cobamide coenzyme. Cobamide coenzyme + GMP <=> Adenosine-GDP-cobinamide + alpha-Ribazole (R05223, EC 2.7.8.26). Catalysed by adenosylcobinamide-GDP ribazoletransferase: F9278_11235.

Gluconeogenesis, oxaloacetate => fructose-6P (module M00003, complete in this genome)
1) Oxaloacetate <=> Phosphoenolpyruvate. GTP + Oxaloacetate <=> GDP + Phosphoenolpyruvate + CO2 (R00431, EC 4.1.1.32). Catalysed by phosphoenolpyruvate carboxykinase (GTP): F9278_32080. Alternatively: ITP + Oxaloacetate <=> IDP + Phosphoenolpyruvate + CO2 (R00726, EC 4.1.1.32). Catalysed by phosphoenolpyruvate carboxykinase (GTP): F9278_32080.
2) Phosphoenolpyruvate <=> 2-Phospho-D-glycerate. Reaction R00658 (F9278_18970), as in step 9 of module M00001.
3) 2-Phospho-D-glycerate <=> 3-Phospho-D-glycerate. Reaction R01518 (F9278_21700, F9278_19450), as in step 8 of module M00001.
4) 3-Phospho-D-glycerate <=> 3-Phospho-D-glyceroyl phosphate. Reaction R01512 (F9278_09830), as in step 7 of module M00001.
5) 3-Phospho-D-glyceroyl phosphate <=> D-Glyceraldehyde 3-phosphate. Reaction R01061 (F9278_03110, gap), as in step 6 of module M00001.
6) D-Glyceraldehyde 3-phosphate <=> Glycerone phosphate. Reaction R01015 (F9278_09825), as in step 5 of module M00001.
7) Glycerone phosphate + D-Glyceraldehyde 3-phosphate <=> D-Fructose 1,6-bisphosphate. Reaction R01068 (F9278_03435, fbaA), as in step 4 of module M00001.
8) D-Fructose 1,6-bisphosphate <=> D-Fructose 6-phosphate. D-Fructose 1,6-bisphosphate + H2O <=> D-Fructose 6-phosphate + Orthophosphate (R00762, EC 3.1.3.11). Catalysed by fructose-1,6-bisphosphatase II: glpX (F9278_32475).

C5 isoprenoid biosynthesis, non-mevalonate pathway (module M00096, complete in this genome)
1) D-Glyceraldehyde 3-phosphate + Pyruvate <=> 1-Deoxy-D-xylulose 5-phosphate. Pyruvate + D-Glyceraldehyde 3-phosphate <=> 1-Deoxy-D-xylulose 5-phosphate + CO2 (R05636, EC 2.2.1.7). Catalysed by 1-deoxy-D-xylulose-5-phosphate synthase: dxs (F9278_37525), dxs (F9278_40825).
2) 1-Deoxy-D-xylulose 5-phosphate <=> 2-C-Methyl-D-erythritol 4-phosphate. 2-C-Methyl-D-erythritol 4-phosphate + NADP+ <=> 1-Deoxy-D-xylulose 5-phosphate + NADPH + H+ (R05688, EC 1.1.1.267). Catalysed by 1-deoxy-D-xylulose-5-phosphate reductoisomerase: F9278_35850.
3) 2-C-Methyl-D-erythritol 4-phosphate <=> 4-(Cytidine 5'-diphospho)-2-C-methyl-D-erythritol. 2-C-Methyl-D-erythritol 4-phosphate + CTP <=> 4-(Cytidine 5'-diphospho)-2-C-methyl-D-erythritol + Diphosphate (R05633, EC 2.7.7.60). Catalysed by 2-C-methyl-D-erythritol 4-phosphate cytidylyltransferase: F9278_21610.
4) 4-(Cytidine 5'-diphospho)-2-C-methyl-D-erythritol <=> 2-Phospho-4-(cytidine 5'-diphospho)-2-C-methyl-D-erythritol. 4-(Cytidine 5'-diphospho)-2-C-methyl-D-erythritol + ATP <=> 2-Phospho-4-(cytidine 5'-diphospho)-2-C-methyl-D-erythritol + ADP (R05634, EC 2.7.1.148). Catalysed by 4-diphosphocytidyl-2-C-methyl-D-erythritol kinase: F9278_19335.
5) 2-Phospho-4-(cytidine 5'-diphospho)-2-C-methyl-D-erythritol <=> 2-C-Methyl-D-erythritol 2,4-cyclodiphosphate. 2-Phospho-4-(cytidine 5'-diphospho)-2-C-methyl-D-erythritol <=> 2-C-Methyl-D-erythritol 2,4-cyclodiphosphate + CMP (R05637, EC 4.6.1.12). Catalysed by 2-C-methyl-D-erythritol 2,4-cyclodiphosphate synthase: F9278_21605.
6) 2-C-Methyl-D-erythritol 2,4-cyclodiphosphate <=> 1-Hydroxy-2-methyl-2-butenyl 4-diphosphate. 2-C-Methyl-D-erythritol 2,4-cyclodiphosphate + 2 Reduced ferredoxin <=> 1-Hydroxy-2-methyl-2-butenyl 4-diphosphate + H2O + 2 Oxidized ferredoxin (R08689, EC 1.17.7.1). Catalysed by (E)-4-hydroxy-3-methylbut-2-enyl-diphosphate synthase: ispG (F9278_35860), ispG (F9278_40820). Alternatively: 1-Hydroxy-2-methyl-2-butenyl 4-diphosphate + H2O + Oxidized flavodoxin <=> 2-C-Methyl-D-erythritol 2,4-cyclodiphosphate + Reduced flavodoxin (R10859, EC 1.17.7.3). Catalysed by (E)-4-hydroxy-3-methylbut-2-enyl-diphosphate synthase: ispG.
7) 1-Hydroxy-2-methyl-2-butenyl 4-diphosphate <=> Isopentenyl diphosphate. 1-Hydroxy-2-methyl-2-butenyl 4-diphosphate + 2 Reduced ferredoxin + 2 H+ <=> Isopentenyl diphosphate + 2 Oxidized ferredoxin + H2O (R05884, EC 1.17.7.4). Catalysed by 4-hydroxy-3-methylbut-2-en-1-yl diphosphate reductase: F9278_32495.
8) Isopentenyl diphosphate <=> Dimethylallyl diphosphate (R01123, EC 5.3.3.2). Catalysed by isopentenyl-diphosphate Delta-isomerase: F9278_40725.

Deoxyribonucleotide biosynthesis, ADP/GDP/CDP/UDP => dATP/dGTP/dCTP/dUTP (module M00053, complete in this genome)
1) ADP <=> dADP. dADP + Thioredoxin disulfide + H2O <=> Thioredoxin + ADP (R02017, EC 1.17.4.1). Catalysed by ribonucleoside-diphosphate reductase alpha chain: F9278_33255, F9278_36680; ribonucleoside-diphosphate reductase beta chain: F9278_33250.
2) dADP <=> dATP. ATP + dADP <=> ADP + dATP (R01137, EC 2.7.4.6). Catalysed by nucleoside-diphosphate kinase: F9278_14240.
3) New starting compound: GDP <=> dGDP. dGDP + Thioredoxin disulfide + H2O <=> GDP + Thioredoxin (R02019, EC 1.17.4.1). Catalysed by ribonucleoside-diphosphate reductase alpha chain: F9278_33255, F9278_36680; ribonucleoside-diphosphate reductase beta chain: F9278_33250.
4) dGDP <=> dGTP. ATP + dGDP <=> ADP + dGTP (R01857, EC 2.7.4.6). Catalysed by nucleoside-diphosphate kinase: F9278_14240.
5) New starting compound: CDP <=> dCDP. dCDP + Thioredoxin disulfide + H2O <=> Thioredoxin + CDP (R02024, EC 1.17.4.1). Catalysed by ribonucleoside-diphosphate reductase alpha chain: F9278_33255, F9278_36680; ribonucleoside-diphosphate reductase beta chain: F9278_33250.
6) dCDP <=> dCTP. ATP + dCDP <=> ADP + dCTP (R02326, EC 2.7.4.6). Catalysed by nucleoside-diphosphate kinase: F9278_14240.
7) New starting compound: UDP <=> dUDP. dUDP + Thioredoxin disulfide + H2O <=> Thioredoxin + UDP (R02018, EC 1.17.4.1). Catalysed by ribonucleoside-diphosphate reductase alpha chain: F9278_33255, F9278_36680; ribonucleoside-diphosphate reductase beta chain: F9278_33250.
8) dUDP <=> dUTP. ATP + dUDP <=> ADP + dUTP (R02331, EC 2.7.4.6). Catalysed by nucleoside-diphosphate kinase: F9278_14240.

UDP-MurNAc biosynthesis, Fru-6P => UDP-MurNAc (module M00995, complete in this genome)
1) D-Fructose 6-phosphate <=> D-Glucosamine 6-phosphate. L-Glutamine + D-Fructose 6-phosphate <=> L-Glutamate + D-Glucosamine 6-phosphate (R00768, EC 2.6.1.16). Catalysed by glutamine---fructose-6-phosphate transaminase (isomerizing): glmS (F9278_16790), glmS (F9278_30845).
2) D-Glucosamine 6-phosphate <=> alpha-D-Glucosamine 1-phosphate. alpha-D-Glucosamine 1-phosphate <=> D-Glucosamine 6-phosphate (R02060, EC 5.4.2.10). Catalysed by phosphoglucosamine mutase: F9278_30810.
3) alpha-D-Glucosamine 1-phosphate <=> N-Acetyl-alpha-D-glucosamine 1-phosphate. Acetyl-CoA + alpha-D-Glucosamine 1-phosphate <=> CoA + N-Acetyl-alpha-D-glucosamine 1-phosphate (R05332, EC 2.3.1.157). Catalysed by bifunctional UDP-N-acetylglucosamine pyrophosphorylase / glucosamine-1-phosphate N-acetyltransferase: glmU (F9278_19145).
4) N-Acetyl-alpha-D-glucosamine 1-phosphate <=> UDP-N-acetyl-alpha-D-glucosamine. UTP + N-Acetyl-alpha-D-glucosamine 1-phosphate <=> Diphosphate + UDP-N-acetyl-alpha-D-glucosamine (R00416, EC 2.7.7.23). Catalysed by bifunctional UDP-N-acetylglucosamine pyrophosphorylase / glucosamine-1-phosphate N-acetyltransferase: glmU.
5) UDP-N-acetyl-alpha-D-glucosamine <=> UDP-N-acetyl-3-(1-carboxyvinyl)-D-glucosamine. Phosphoenolpyruvate + UDP-N-acetyl-alpha-D-glucosamine <=> UDP-N-acetyl-3-(1-carboxyvinyl)-D-glucosamine + Orthophosphate (R00660, EC 2.5.1.7). Catalysed by UDP-N-acetylglucosamine 1-carboxyvinyltransferase: murA (F9278_17755), F9278_37390.
6) UDP-N-acetyl-3-(1-carboxyvinyl)-D-glucosamine <=> UDP-N-acetylmuramate. UDP-N-acetylmuramate + NAD+ <=> UDP-N-acetyl-3-(1-carboxyvinyl)-D-glucosamine + NADH + H+ (R03191, EC 1.3.1.98). Catalysed by UDP-N-acetylmuramate dehydrogenase: F9278_30465. Alternatively: UDP-N-acetylmuramate + NADP+ <=> UDP-N-acetyl-3-(1-carboxyvinyl)-D-glucosamine + NADPH + H+ (R03192, EC 1.3.1.98). Catalysed by UDP-N-acetylmuramate dehydrogenase: F9278_30465.

Threonine biosynthesis, aspartate => homoserine => threonine (module M00018, complete in this genome)
1) L-Aspartate <=> 4-Phospho-L-aspartate. Reaction R00480 (F9278_26820), as in step 1 of module M00016.
2) 4-Phospho-L-aspartate <=> L-Aspartate 4-semialdehyde. Reaction R02291 (F9278_14440, F9278_26825), as in step 2 of module M00016.
3) L-Aspartate 4-semialdehyde <=> L-Homoserine. L-Homoserine + NAD+ <=> L-Aspartate 4-semialdehyde + NADH + H+ (R01773, EC 1.1.1.3). Catalysed by homoserine dehydrogenase: F9278_33795. Alternatively: L-Homoserine + NADP+ <=> L-Aspartate 4-semialdehyde + NADPH + H+ (R01775, EC 1.1.1.3). Catalysed by homoserine dehydrogenase: F9278_33795.
4) L-Homoserine <=> O-Phospho-L-homoserine. ATP + L-Homoserine <=> ADP + O-Phospho-L-homoserine (R01771, EC 2.7.1.39). Catalysed by homoserine kinase: F9278_33805.
5) O-Phospho-L-homoserine <=> L-Threonine. O-Phospho-L-homoserine + H2O <=> L-Threonine + Orthophosphate (R01466, EC 4.2.3.1). Catalysed by threonine synthase: F9278_21405, F9278_32540, F9278_33800.

Menaquinone biosynthesis, futalosine pathway (module M00930, complete in this genome)
1) Chorismate <=> 3-[(1-Carboxyvinyl)oxy]benzoate. Chorismate <=> 3-[(1-Carboxyvinyl)oxy]benzoate + H2O (R10666, EC 4.2.1.151). Catalysed by chorismate dehydratase: F9278_29935.
2) 3-[(1-Carboxyvinyl)oxy]benzoate <=> 6-Amino-6-deoxyfutalosine. S-Adenosyl-L-methionine + 3-[(1-Carboxyvinyl)oxy]benzoate + H2O <=> 6-Amino-6-deoxyfutalosine + L-Methionine + HCO3- (R10667, EC 2.5.1.120). Catalysed by aminodeoxyfutalosine synthase: mqnE (F9278_29850).
3) 6-Amino-6-deoxyfutalosine <=> Futalosine. 6-Amino-6-deoxyfutalosine + H2O <=> Futalosine + Ammonia (R10695, EC 3.5.4.40). Catalysed by aminodeoxyfutalosine deaminase: F9278_35640.
4) Futalosine <=> Dehypoxanthine futalosine. Futalosine + H2O <=> Dehypoxanthine futalosine + Hypoxanthine (R08587, EC 3.2.2.26). Catalysed by futalosine hydrolase: F9278_21185.
5) Dehypoxanthine futalosine <=> Cyclic dehypoxanthine futalosine. Dehypoxanthine futalosine + S-Adenosyl-L-methionine <=> Cyclic dehypoxanthine futalosine + 5'-Deoxyadenosine + L-Methionine (R08588, EC 1.21.98.1). Catalysed by cyclic dehypoxanthinyl futalosine synthase: mqnC (F9278_29950).
6) Cyclic dehypoxanthine futalosine <=> 1,4-Dihydroxy-6-naphthoate. Cyclic dehypoxanthine futalosine <=> 1,4-Dihydroxy-6-naphthoate + Glycerone (R08589, EC 4.1.99.29). Catalysed by 5,8-dihydroxy-2-naphthoate synthase: F9278_21190.

Ornithine-ammonia cycle (module M00978, complete in this genome)
1) Ammonia <=> L-Glutamine. ATP + L-Glutamate + Ammonia <=> ADP + Orthophosphate + L-Glutamine (R00253, EC 6.3.1.2). Catalysed by glutamine synthetase: F9278_07650, glnA (F9278_11360), F9278_11415, F9278_11590, F9278_27660, glnT (F9278_28570).
2) L-Glutamine <=> Carbamoyl phosphate. 2 ATP + L-Glutamine + HCO3- + H2O <=> 2 ADP + Orthophosphate + L-Glutamate + Carbamoyl phosphate (R00575, EC 6.3.5.5). Catalysed by carbamoyl-phosphate synthase large subunit: carB (F9278_06885); carbamoyl-phosphate synthase small subunit: carA (F9278_06890).
3) Carbamoyl phosphate <=> L-Citrulline. Carbamoyl phosphate + L-Ornithine <=> Orthophosphate + L-Citrulline (R01398, EC 2.1.3.3). Catalysed by ornithine carbamoyltransferase: argF (F9278_19860), F9278_28265, argF (F9278_37170).
4) L-Citrulline <=> N-(L-Arginino)succinate. ATP + L-Citrulline + L-Aspartate <=> AMP + Diphosphate + N-(L-Arginino)succinate (R01954, EC 6.3.4.5). Catalysed by argininosuccinate synthase: argG (F9278_25000).
5) N-(L-Arginino)succinate <=> L-Arginine. N-(L-Arginino)succinate <=> Fumarate + L-Arginine (R01086, EC 4.3.2.1). Catalysed by argininosuccinate lyase: argH (F9278_07365).
6) L-Arginine <=> CO2 + Ammonia. L-Arginine + 2 H2O <=> L-Ornithine + CO2 + 2 Ammonia (R13308, EC 3.5.3.27). Catalysed by arginine dihydrolase: F9278_05675.

Ornithine biosynthesis, glutamate => ornithine (module M00028, complete in this genome)
1) L-Glutamate <=> N-Acetyl-L-glutamate. Acetyl-CoA + L-Glutamate <=> CoA + N-Acetyl-L-glutamate (R00259, EC 2.3.1.1). Catalysed by amino-acid N-acetyltransferase: F9278_29190; glutamate N-acetyltransferase / amino-acid N-acetyltransferase: argJ (F9278_07410); N-acetylglutamate synthase: F9278_32750.
2) N-Acetyl-L-glutamate <=> N-Acetyl-L-glutamate 5-phosphate. ATP + N-Acetyl-L-glutamate <=> ADP + N-Acetyl-L-glutamate 5-phosphate (R02649, EC 2.7.2.8). Catalysed by acetylglutamate kinase: argB (F9278_07405).
3) N-Acetyl-L-glutamate 5-phosphate <=> N-Acetyl-L-glutamate 5-semialdehyde. N-Acetyl-L-glutamate 5-semialdehyde + Orthophosphate + NADP+ <=> N-Acetyl-L-glutamate 5-phosphate + NADPH + H+ (R03443, EC 1.2.1.38). Catalysed by N-acetyl-gamma-glutamyl-phosphate reductase: F9278_07415.
4) N-Acetyl-L-glutamate 5-semialdehyde <=> N-Acetylornithine. N-Acetylornithine + 2-Oxoglutarate <=> N-Acetyl-L-glutamate 5-semialdehyde + L-Glutamate (R02283, EC 2.6.1.11). Catalysed by acetylornithine/N-succinyldiaminopimelate aminotransferase: F9278_07400.
5) N-Acetylornithine <=> L-Ornithine. N-Acetylornithine + L-Glutamate <=> L-Ornithine + N-Acetyl-L-glutamate (R02282, EC 2.3.1.35). Catalysed by glutamate N-acetyltransferase / amino-acid N-acetyltransferase: argJ.

Guanine ribonucleotide biosynthesis, IMP => GDP,GTP (module M00050, complete in this genome)
1) IMP <=> Xanthosine 5'-phosphate. IMP + NAD+ + H2O <=> Xanthosine 5'-phosphate + NADH + H+ (R01130, EC 1.1.1.205). Catalysed by IMP dehydrogenase: guaB (F9278_31025), F9278_31030.
2) Xanthosine 5'-phosphate <=> GMP. ATP + Xanthosine 5'-phosphate + Ammonia <=> AMP + Diphosphate + GMP (R01230, EC 6.3.5.2). Catalysed by GMP synthase (glutamine-hydrolysing): guaA (F9278_31110). Alternatively: ATP + Xanthosine 5'-phosphate + L-Glutamine + H2O <=> AMP + Diphosphate + GMP + L-Glutamate (R01231, EC 6.3.5.2). Catalysed by GMP synthase (glutamine-hydrolysing): guaA.
3) GMP <=> GDP. ATP + GMP <=> ADP + GDP (R00332, EC 2.7.4.8). Catalysed by guanylate kinase: F9278_06865, F9278_27490.
4) GDP <=> GTP. ATP + GDP <=> ADP + GTP (R00330, EC 2.7.4.6). Catalysed by nucleoside-diphosphate kinase: F9278_14240.

Pyrimidine ribonucleotide biosynthesis, UMP => UDP/UTP,CDP/CTP (module M00052, complete in this genome)
1) UMP <=> UDP. ATP + UMP <=> ADP + UDP (R00158, EC 2.7.4.22). Catalysed by uridylate kinase: F9278_35490.
2) UDP <=> UTP. ATP + UDP <=> ADP + UTP (R00156, EC 2.7.4.6). Catalysed by nucleoside-diphosphate kinase: F9278_14240.
3) UTP <=> CTP. ATP + UTP + Ammonia <=> ADP + Orthophosphate + CTP (R00571, EC 6.3.4.2). Catalysed by CTP synthase: F9278_08715. Alternatively: ATP + UTP + L-Glutamine + H2O <=> ADP + Orthophosphate + CTP + L-Glutamate (R00573, EC 6.3.4.2). Catalysed by CTP synthase: F9278_08715.
4) CTP <=> CDP. ATP + CDP <=> ADP + CTP (R00570, EC 2.7.4.6). Catalysed by nucleoside-diphosphate kinase: F9278_14240.

Ectoine biosynthesis, aspartate => ectoine (module M00033, complete in this genome)
1) L-Aspartate <=> 4-Phospho-L-aspartate. Reaction R00480 (F9278_26820), as in step 1 of module M00016.
2) 4-Phospho-L-aspartate <=> L-Aspartate 4-semialdehyde. Reaction R02291 (F9278_14440, F9278_26825), as in step 2 of module M00016.
3) L-Aspartate 4-semialdehyde <=> L-2,4-Diaminobutanoate. L-Glutamate + L-Aspartate 4-semialdehyde <=> 2-Oxoglutarate + L-2,4-Diaminobutanoate (R06977, EC 2.6.1.76). Catalysed by diaminobutyrate-2-oxoglutarate transaminase: ectB (F9278_09345), F9278_36650, F9278_45095.
4) L-2,4-Diaminobutanoate <=> N(gamma)-Acetyldiaminobutyrate. L-2,4-Diaminobutanoate + Acetyl-CoA <=> N(gamma)-Acetyldiaminobutyrate + CoA (R06978, EC 2.3.1.178). Catalysed by L-2,4-diaminobutyric acid acetyltransferase: ectA (F9278_09340).
5) N(gamma)-Acetyldiaminobutyrate <=> Ectoine. N(gamma)-Acetyldiaminobutyrate <=> H2O + Ectoine (R06979, EC 4.2.1.108). Catalysed by L-ectoine synthase: F9278_09350.

NAD biosynthesis, aspartate => quinolinate => NAD (module M00115, complete in this genome)
1) L-Aspartate <=> Iminoaspartate. L-Aspartate + Oxygen <=> Iminoaspartate + Hydrogen peroxide (R00481, EC 1.4.3.16). Catalysed by L-aspartate oxidase: F9278_29160.
2) Iminoaspartate <=> Quinolinate. Quinolinate + 2 H2O + Orthophosphate <=> Iminoaspartate + Glycerone phosphate (R04292, EC 2.5.1.72). Catalysed by quinolinate synthase: nadA (F9278_11160).
3) Quinolinate <=> Nicotinate D-ribonucleotide. Nicotinate D-ribonucleotide + Diphosphate + CO2 <=> Quinolinate + 5-Phospho-alpha-D-ribose 1-diphosphate (R03348, EC 2.4.2.19). Catalysed by nicotinate-nucleotide pyrophosphorylase (carboxylating): F9278_29165.
4) Nicotinate D-ribonucleotide <=> Deamino-NAD+. ATP + Nicotinate D-ribonucleotide <=> Diphosphate + Deamino-NAD+ (R03005, EC 2.7.7.18). Catalysed by nicotinate-nucleotide adenylyltransferase: F9278_14055.
5) Deamino-NAD+ <=> NAD+. ATP + Deamino-NAD+ + L-Glutamine + H2O <=> AMP + Diphosphate + NAD+ + L-Glutamate (R00257, EC 6.3.5.1). Catalysed by NAD+ synthase (glutamine-hydrolysing): F9278_11610.

Pantothenate biosynthesis, valine/L-aspartate => pantothenate (module M00119, complete in this genome)
1) L-Valine <=> 3-Methyl-2-oxobutanoic acid. Reaction R01214 (F9278_07220, F9278_34645, F9278_35010), as in step 5 of module M00019.
2) 3-Methyl-2-oxobutanoic acid <=> 2-Dehydropantoate. 5,10-Methylenetetrahydrofolate + 3-Methyl-2-oxobutanoic acid + H2O <=> Tetrahydrofolate + 2-Dehydropantoate (R01226, EC 2.1.2.11). Catalysed by 3-methyl-2-oxobutanoate hydroxymethyltransferase: panB (F9278_11635).
3) 2-Dehydropantoate <=> (R)-Pantoate. (R)-Pantoate + NADP+ <=> 2-Dehydropantoate + NADPH + H+ (R02472, EC 1.1.1.169). Catalysed by 2-dehydropantoate 2-reductase: F9278_12420, F9278_38200.
4) New starting compound: L-Aspartate <=> beta-Alanine. L-Aspartate <=> beta-Alanine + CO2 (R00489, EC 4.1.1.11, 4.1.1.15). Catalysed by aspartate 1-decarboxylase: F9278_42380, F9278_45215; glutamate decarboxylase: F9278_29005.
5) (R)-Pantoate + beta-Alanine <=> Pantothenate. ATP + (R)-Pantoate + beta-Alanine <=> AMP + Diphosphate + Pantothenate (R02473, EC 6.3.2.1). Catalysed by pantoate--beta-alanine ligase: F9278_29155.

Coenzyme A biosynthesis, pantothenate => CoA (module M00120, complete in this genome)
1) Pantothenate <=> D-4'-Phosphopantothenate. ATP + Pantothenate <=> ADP + D-4'-Phosphopantothenate (R03018, EC 2.7.1.33). Catalysed by type I pantothenate kinase: F9278_30820; type III pantothenate kinase: F9278_29170.
2) D-4'-Phosphopantothenate <=> (R)-4'-Phosphopantothenoyl-L-cysteine. CTP + D-4'-Phosphopantothenate + L-Cysteine <=> CMP + Diphosphate + (R)-4'-Phosphopantothenoyl-L-cysteine (R04231, EC 6.3.2.5). Catalysed by phosphopantothenoylcysteine decarboxylase / phosphopantothenate---cysteine ligase: coaBC (F9278_06855).
3) (R)-4'-Phosphopantothenoyl-L-cysteine <=> Pantetheine 4'-phosphate. (R)-4'-Phosphopantothenoyl-L-cysteine <=> Pantetheine 4'-phosphate + CO2 (R03269, EC 4.1.1.36). Catalysed by phosphopantothenoylcysteine decarboxylase / phosphopantothenate---cysteine ligase: coaBC.
4) Pantetheine 4'-phosphate <=> Dephospho-CoA. ATP + Pantetheine 4'-phosphate <=> Diphosphate + Dephospho-CoA (R03035, EC 2.7.7.3). Catalysed by pantetheine-phosphate adenylyltransferase: coaD (F9278_35275).
5) Dephospho-CoA <=> CoA. ATP + Dephospho-CoA <=> ADP + CoA (R00130, EC 2.7.1.24). Catalysed by dephospho-CoA kinase: F9278_10175.

Biotin biosynthesis, pimeloyl-ACP/CoA => biotin (module M00123, complete in this genome)
1) Pimeloyl-[acyl-carrier protein] <=> 8-Amino-7-oxononanoate. Pimeloyl-[acyl-carrier protein] + L-Alanine <=> 8-Amino-7-oxononanoate + Acyl-carrier protein + CO2 (R10124, EC 2.3.1.47). Catalysed by 8-amino-7-oxononanoate synthase: F9278_05795.
2) New starting compound: Pimeloyl-CoA <=> 8-Amino-7-oxononanoate. Pimeloyl-CoA + L-Alanine <=> 8-Amino-7-oxononanoate + CoA + CO2 (R03210, EC 2.3.1.47). Catalysed by 8-amino-7-oxononanoate synthase: F9278_05795.
3) 8-Amino-7-oxononanoate <=> 7,8-Diaminononanoate. S-Adenosyl-L-methionine + 8-Amino-7-oxononanoate <=> S-Adenosyl-4-methylthio-2-oxobutanoate + 7,8-Diaminononanoate (R03231, EC 2.6.1.62). Catalysed by adenosylmethionine---8-amino-7-oxononanoate aminotransferase: F9278_05805.
4) 7,8-Diaminononanoate <=> Dethiobiotin. ATP + 7,8-Diaminononanoate + CO2 <=> ADP + Orthophosphate + Dethiobiotin (R03182, EC 6.3.3.3). Catalysed by dethiobiotin synthetase: bioD (F9278_05810).
5) Dethiobiotin <=> Biotin. Dethiobiotin + Sulfur donor + 2 S-Adenosyl-L-methionine + 2 e- + 2 H+ <=> Biotin + 2 L-Methionine + 2 5'-Deoxyadenosine (R01078, EC 2.8.1.6). Catalysed by biotin synthase: bioB (F9278_05800).

Assimilatory sulfate reduction, sulfate => H2S (module M00176, complete in this genome)
1) Sulfate <=> Adenylyl sulfate. ATP + Sulfate <=> Diphosphate + Adenylyl sulfate (R00529, EC 2.7.7.4). Catalysed by sulfate adenylyltransferase subunit 1: F9278_37195, F9278_38235; sulfate adenylyltransferase subunit 2: cysD (F9278_37200), cysD (F9278_38240).
2) Adenylyl sulfate <=> 3'-Phosphoadenylyl sulfate. ATP + Adenylyl sulfate <=> ADP + 3'-Phosphoadenylyl sulfate (R00509, EC 2.7.1.25). Catalysed by adenylylsulfate kinase: cysC (F9278_37205), cysC (F9278_38245).
3) 3'-Phosphoadenylyl sulfate <=> Sulfite. Thioredoxin + 3'-Phosphoadenylyl sulfate <=> Thioredoxin disulfide + Sulfite + Adenosine 3',5'-bisphosphate (R02021, EC 1.8.4.8). Catalysed by phosphoadenosine phosphosulfate reductase: F9278_38250.
4) Sulfite <=> Hydrogen sulfide. Hydrogen sulfide + 3 NADP+ + 3 H2O <=> Sulfite + 3 NADPH + 3 H+ (R00858, EC 1.8.1.2). Catalysed by sulfite reductase (NADPH) flavoprotein alpha-component: F9278_25695, F9278_37105. Alternatively: Hydrogen sulfide + 6 Oxidized ferredoxin + 3 H2O <=> Sulfite + 6 Reduced ferredoxin + 6 H+ (R00859, EC 1.8.7.1). Catalysed by sulfite reductase (ferredoxin): F9278_38260.

Betaine biosynthesis, choline => betaine (module M00555, complete in this genome)
1) Choline <=> Betaine aldehyde. Choline + Acceptor <=> Betaine aldehyde + Reduced acceptor (R01025, EC 1.1.99.1). Catalysed by choline dehydrogenase: betA (F9278_44430). Alternatively: Choline + Oxygen <=> Betaine aldehyde + Hydrogen peroxide (R01022, EC 1.1.3.17). Catalysed by choline oxidase: F9278_06485.
2) Betaine aldehyde <=> Betaine. Betaine aldehyde + NAD+ + H2O <=> Betaine + NADH + 2 H+ (R02565, EC 1.2.1.8). Catalysed by betaine-aldehyde dehydrogenase: F9278_06475, F9278_35560, F9278_35655, F9278_41790, F9278_44440. Alternatively: Betaine aldehyde + NADP+ + H2O <=> Betaine + NADPH + 2 H+ (R02566, EC 1.2.1.8). Catalysed by betaine-aldehyde dehydrogenase: F9278_06475, F9278_35560, F9278_35655, F9278_41790, F9278_44440. Alternatively: Betaine aldehyde + Oxygen + H2O <=> Betaine + Hydrogen peroxide (R08211, EC 1.1.3.17). Catalysed by choline oxidase: F9278_06485.

Deferoxamine biosynthesis, lysine => deferoxamine E/B (module M01053, complete in this genome)
1) L-Lysine <=> Cadaverine. L-Lysine <=> Cadaverine + CO2 (R00462, EC 4.1.1.18). Catalysed by lysine decarboxylase: desA (F9278_16750).
2) Cadaverine <=> N-Hydroxycadaverine. Cadaverine + FADH2 + Oxygen <=> N-Hydroxycadaverine + FAD + H2O (R13598, EC 1.14.13.-). Catalysed by putrescine/cadaverine/1,3-diaminopropane N-hydroxylase: F9278_10310, F9278_16755.
3) N-Hydroxycadaverine <=> N1-Hydroxy-N1-succinylcadaverine. N-Hydroxycadaverine + Succinyl-CoA <=> N1-Hydroxy-N1-succinylcadaverine + CoA (R13599, EC 2.3.1.-). Catalysed by hydroxycadaverine acyltransferase: F9278_16760.
4) N1-Hydroxy-N1-succinylcadaverine <=> Desferrioxamine G1. 3 N1-Hydroxy-N1-succinylcadaverine + ATP <=> Desferrioxamine G1 + Diphosphate + AMP + H2O (R13601, EC 6.3.2.-). Catalysed by desferrioxamine E synthetase: F9278_16765.
5) Desferrioxamine G1 <=> Desferrioxamine E. Desferrioxamine G1 + ATP <=> Desferrioxamine E + Diphosphate + AMP (R13602, EC 2.3.1.-). Catalysed by desferrioxamine E synthetase: F9278_16765.
6) From the product of step 2: N-Hydroxycadaverine <=> N-Hydroxy-N-acetylcadaverine. N-Hydroxycadaverine + Acetyl-CoA <=> N-Hydroxy-N-acetylcadaverine + CoA (R13600). Catalysed by hydroxycadaverine acyltransferase: F9278_16760.
7) N-Hydroxy-N-acetylcadaverine + N1-Hydroxy-N1-succinylcadaverine <=> Deferoxamine. Reaction R13603. No gene is listed for this step.

GABA (gamma-Aminobutyrate) shunt (module M00027, complete in this genome)
1) L-Glutamate <=> 4-Aminobutanoate. L-Glutamate <=> 4-Aminobutanoate + CO2 (R00261, EC 4.1.1.15). Catalysed by glutamate decarboxylase: F9278_29005.
2) 4-Aminobutanoate <=> Succinate semialdehyde. 4-Aminobutanoate + 2-Oxoglutarate <=> Succinate semialdehyde + L-Glutamate (R01648, EC 2.6.1.19). Catalysed by 4-aminobutyrate aminotransferase: F9278_39300; 4-aminobutyrate aminotransferase / (S)-3-amino-2-methylpropionate transaminase / 5-aminovalerate transaminase: gabT (F9278_35695), gabT (F9278_41900).
3) Succinate semialdehyde <=> Succinate. Succinate semialdehyde + NAD+ + H2O <=> Succinate + NADH + H+ (R00713, EC 1.2.1.16). Catalysed by succinate-semialdehyde dehydrogenase / glutarate-semialdehyde dehydrogenase: F9278_05585, F9278_31090, F9278_41885. Alternatively: Succinate semialdehyde + NADP+ + H2O <=> Succinate + NADPH + H+ (R00714, EC 1.2.1.16, 1.2.1.79). Catalysed by succinate-semialdehyde dehydrogenase / glutarate-semialdehyde dehydrogenase: F9278_05585, F9278_31090, F9278_41885.

Methionine degradation (module M00035, complete in this genome)
1) L-Methionine <=> S-Adenosyl-L-methionine. Orthophosphate + Diphosphate + S-Adenosyl-L-methionine <=> ATP + L-Methionine + H2O (R00177, EC 2.5.1.6). Catalysed by S-adenosylmethionine synthetase: F9278_06850.
2) S-Adenosyl-L-methionine <=> S-Adenosyl-L-homocysteine. S-Adenosyl-L-methionine + DNA cytosine <=> S-Adenosyl-L-homocysteine + 5-Methylcytosine in DNA (R04858, EC 2.1.1.37). Catalysed by DNA (cytosine-5)-methyltransferase 1: F9278_00295, F9278_15635, F9278_32340.
3) S-Adenosyl-L-homocysteine <=> L-Homocysteine. S-Adenosyl-L-homocysteine + H2O <=> Adenosine + L-Homocysteine (R00192, EC 3.13.2.1). Catalysed by adenosylhomocysteinase: F9278_18495.
4) L-Serine + L-Homocysteine <=> L-Cystathionine. L-Serine + L-Homocysteine <=> L-Cystathionine + H2O (R01290, EC 4.2.1.22). Catalysed by cystathionine beta-synthase: F9278_18890.

Adenine ribonucleotide biosynthesis, IMP => ADP,ATP (module M00049, complete in this genome)
1) IMP <=> N6-(1,2-Dicarboxyethyl)-AMP. GTP + IMP + L-Aspartate <=> GDP + Orthophosphate + N6-(1,2-Dicarboxyethyl)-AMP (R01135, EC 6.3.4.4). Catalysed by adenylosuccinate synthase: F9278_26665.
2) N6-(1,2-Dicarboxyethyl)-AMP <=> AMP. N6-(1,2-Dicarboxyethyl)-AMP <=> Fumarate + AMP (R01083, EC 4.3.2.2). Catalysed by adenylosuccinate lyase: F9278_05880.
3) AMP <=> ADP. ATP + AMP <=> 2 ADP (R00127, EC 2.7.4.3). Catalysed by adenylate kinase: F9278_30745.
4) ADP <=> ATP. ATP + NDP <=> ADP + Nucleoside triphosphate (R00331, EC 2.7.4.6). Catalysed by nucleoside-diphosphate kinase: F9278_14240.

UDP-Glc biosynthesis, Glc => UDP-Glc (module M00549, complete in this genome)
1) alpha-D-Glucose <=> alpha-D-Glucose 6-phosphate. Reaction R01786 (F9278_03555, F9278_10965, F9278_21435, F9278_39195), as in step 1 of module M00001. Alternatively: Reaction R02189 (F9278_32500), as in step 1 of module M00001.
2) alpha-D-Glucose 6-phosphate <=> D-Glucose 1-phosphate. D-Glucose 1-phosphate <=> alpha-D-Glucose 6-phosphate (R00959, EC 5.4.2.2). Catalysed by phosphoglucomutase: F9278_44580.
3) D-Glucose 1-phosphate <=> UDP-glucose. UTP + D-Glucose 1-phosphate <=> Diphosphate + UDP-glucose (R00289, EC 2.7.7.9). Catalysed by UTP--glucose-1-phosphate uridylyltransferase: F9278_01335, galU (F9278_19560).

Glycine cleavage system (module M00621, complete in this genome)
1) Glycine + Lipoylprotein <=> [Protein]-S8-aminomethyldihydrolipoyllysine + CO2 (R03425, EC 1.4.4.2). Catalysed by glycine cleavage system P protein (glycine dehydrogenase): gcvP (F9278_06320).
2) [Protein]-S8-aminomethyldihydrolipoyllysine + Tetrahydrofolate <=> Dihydrolipoylprotein + 5,10-Methylenetetrahydrofolate + Ammonia (R04125, EC 2.1.2.10). Catalysed by glycine cleavage system T protein (aminomethyltransferase): gcvT (F9278_34720).
3) Dihydrolipoylprotein <=> Lipoylprotein. Dihydrolipoylprotein + NAD+ <=> Lipoylprotein + NADH + H+ (R03815, EC 1.8.1.4). Catalysed by dihydrolipoyl dehydrogenase: lpdA.
4) From the substrate of step 2: Glycine + Tetrahydrofolate <=> Ammonia + 5,10-Methylenetetrahydrofolate. Glycine + Tetrahydrofolate + NAD+ <=> 5,10-Methylenetetrahydrofolate + Ammonia + CO2 + NADH + H+ (R01221, EC 1.4.1.27). Catalysed by glycine cleavage system P protein (glycine dehydrogenase): gcvP; dihydrolipoyl dehydrogenase: lpdA; glycine cleavage system T protein (aminomethyltransferase): gcvT; glycine cleavage system H protein: gcvH (F9278_34715).

Galactose degradation, Leloir pathway, galactose => alpha-D-glucose-1P (module M00632, complete in this genome)
1) D-Galactose <=> alpha-D-Galactose (R10619, EC 5.1.3.3). Catalysed by aldose 1-epimerase: F9278_12670, F9278_12820, F9278_26540.
2) alpha-D-Galactose <=> alpha-D-Galactose 1-phosphate. ATP + alpha-D-Galactose <=> ADP + alpha-D-Galactose 1-phosphate (R01092, EC 2.7.1.6). Catalysed by galactokinase: galK (F9278_19230).
3) alpha-D-Galactose 1-phosphate + UDP-glucose <=> UDP-alpha-D-galactose + D-Glucose 1-phosphate. UDP-glucose + alpha-D-Galactose 1-phosphate <=> D-Glucose 1-phosphate + UDP-alpha-D-galactose (R00955, EC 2.7.7.12). Catalysed by UDPglucose--hexose-1-phosphate uridylyltransferase: galT (F9278_19240).
4) UDP-alpha-D-galactose <=> UDP-glucose. UDP-glucose <=> UDP-alpha-D-galactose (R00291, EC 5.1.3.2). Catalysed by UDP-glucose 4-epimerase: galE (F9278_18275), galE (F9278_19235), F9278_29420, galE (F9278_40740).

Leucine biosynthesis, 2-oxoisovalerate => 2-oxoisocaproate (module M00432, complete in this genome)
1) 3-Methyl-2-oxobutanoic acid + Acetyl-CoA <=> alpha-Isopropylmalate. alpha-Isopropylmalate + CoA <=> Acetyl-CoA + 3-Methyl-2-oxobutanoic acid + H2O (R01213, EC 2.3.3.13). Catalysed by 2-isopropylmalate synthase: leuA (F9278_13760), F9278_34625, F9278_35020.
2) alpha-Isopropylmalate => (2R,3S)-3-Isopropylmalate. alpha-Isopropylmalate <=> 2-Isopropylmaleate + H2O (R03968, EC 4.2.1.33). Catalysed by 3-isopropylmalate/(R)-2-methylmalate dehydratase large subunit: leuC (F9278_35170); 3-isopropylmalate/(R)-2-methylmalate dehydratase small subunit: leuD (F9278_35175). Then: (2R,3S)-3-Isopropylmalate <=> 2-Isopropylmaleate + H2O (R04001, EC 4.2.1.33). Catalysed by 3-isopropylmalate/(R)-2-methylmalate dehydratase large subunit: leuC; 3-isopropylmalate/(R)-2-methylmalate dehydratase small subunit: leuD.
3) (2R,3S)-3-Isopropylmalate <=> 4-Methyl-2-oxopentanoate. (2R,3S)-3-Isopropylmalate + NAD+ <=> (2S)-2-Isopropyl-3-oxosuccinate + NADH + H+ (R04426, EC 1.1.1.85). Catalysed by 3-isopropylmalate dehydrogenase: F9278_35005, F9278_45295. Then: 4-Methyl-2-oxopentanoate + CO2 <=> (2S)-2-Isopropyl-3-oxosuccinate (R01652). Non-enzymatic.

dTDP-L-Rha biosynthesis, Glc-1P => dTDP-L-Rha (module M00793, complete in this genome)
1) D-Glucose 1-phosphate <=> dTDP-glucose. dTTP + D-Glucose 1-phosphate <=> Diphosphate + dTDP-glucose (R02328, EC 2.7.7.24). Catalysed by glucose-1-phosphate thymidylyltransferase: rfbA (F9278_28170).
2) dTDP-glucose <=> dTDP-4-oxo-6-deoxy-D-glucose. dTDP-glucose <=> dTDP-4-oxo-6-deoxy-D-glucose + H2O (R06513, EC 4.2.1.46). Catalysed by dTDP-glucose 4,6-dehydratase: rfbB (F9278_28145).
